Transport in Bacteroidales bacterium UBA5918
Subsystem of 1950664.0 (lanl/friendlyNets), a genome-scale metabolic model of Bacteroidales bacterium UBA5918. It holds 104 reactions and 57 genes.
The model file names no subsystems; reactions are grouped by the subsystem or pathway that their identifiers have in BiGG, VMH, KEGG or MetaCyc, so a group may be only a fragment of its pathway.

reaction | equation | compartment | EC | gene rule | PMID
ADNt2r | H+ [extracellular space] + Adenosine [extracellular space] <=> Adenosine [cytosol] + H+ [cytosol] | several | - | MDA3821779.1 | -
Transport of dicarboxylates, extracellular | Fumarate [extracellular space] + H+ [extracellular space] <=> Fumarate [cytosol] + H+ [cytosol] | several | 2.A.56.-.- | MDA3822012.1 | -
hydrogenase (ubiquinone-8: 2 protons) (periplasm) | H2 [cytosol] + Ubiquinone-8 [cytosol] + 2 H+ [cytosol] => Ubiquinol-8 [cytosol] + 2 H+ [extracellular space] | several | 1.18.99.1 | MDA3821933.1 or MDA3823630.1 | -
Transport of succinate, extracellular | Succinate [extracellular space] + H+ [extracellular space] <=> Succinate [cytosol] + H+ [cytosol] | several | 2.A.56.-.- | MDA3822012.1 | -
oligopeptide-transporting ATPase | L-alanylglycine [extracellular space] + H2O [cytosol] + ATP [cytosol] => L-alanylglycine [cytosol] + ADP [cytosol] + Phosphate [cytosol] + H+ [cytosol] | several | 3.6.3.23, 3.A.1.5.- | MDA3822287.1 | -
deoxyuridine transport in via proton symport (periplasm) | Deoxyuridine [extracellular space] + H+ [extracellular space] <=> Deoxyuridine [cytosol] + H+ [cytosol] | several | - | MDA3821779.1 | -
Dipeptide transport via ABC system (ala-thr) | ala-L-Thr-L [extracellular space] + H2O [cytosol] + ATP [cytosol] => ala-L-Thr-L [cytosol] + ADP [cytosol] + Phosphate [cytosol] + H+ [cytosol] | several | 3.A.1.5.- | MDA3822287.1 | -
phosphate ABC transporter permease protein | PPi [cytosol] + H+ [cytosol] => PPi [extracellular space] + H+ [extracellular space] | several | - | MDA3821604.1 | -
Dipeptide transport via ABC system (ala-glu) | ala-L-glu-L [extracellular space] + H2O [cytosol] + ATP [cytosol] => ala-L-glu-L [cytosol] + ADP [cytosol] + Phosphate [cytosol] + H+ [cytosol] | several | 3.A.1.5.- | MDA3822287.1 | -
salicin transport via PEP:Pyr PTS | Salicin [extracellular space] + Phosphoenolpyruvate [cytosol] <=> Salicin-6P [cytosol] + Pyruvate [cytosol] | several | - | MDA3821947.1 or MDA3821686.1 | -
D-glucosamine transport via PEP:Pyr PTS | GLUM [extracellular space] + Phosphoenolpyruvate [cytosol] <=> D-Glucosamine phosphate [cytosol] + Pyruvate [cytosol] | several | - | MDA3821947.1 or MDA3821686.1 | -
D-fructose transport via PEP:Pyr PTS | D-Fructose [extracellular space] + Phosphoenolpyruvate [cytosol] <=> D-fructose-1-phosphate [cytosol] + Pyruvate [cytosol] | several | - | MDA3821947.1 or MDA3821686.1 | -
mannitol transport via PEP:Pyr PTS | D-Mannitol [extracellular space] + Phosphoenolpyruvate [cytosol] <=> D-mannitol-1-phosphate [cytosol] + Pyruvate [cytosol] | several | - | MDA3821947.1 or MDA3821686.1 | -
maltose transport via PEP:Pyr PTS | Maltose [extracellular space] + Phosphoenolpyruvate [cytosol] <=> maltose-6-phosphate [cytosol] + Pyruvate [cytosol] | several | - | MDA3821947.1 or MDA3821686.1 | -
sucrose transport via PEP:Pyr PTS | Sucrose [extracellular space] + Phosphoenolpyruvate [cytosol] <=> 6-Phosphosucrose [cytosol] + Pyruvate [cytosol] | several | - | MDA3821947.1 or MDA3821686.1 | -
Galactitol transport via PEP:Pyr PTS | Dulcose [extracellular space] + Phosphoenolpyruvate [cytosol] <=> Galactitol 1-phosphate [cytosol] + Pyruvate [cytosol] | several | - | MDA3821947.1 or MDA3821686.1 | -
N-Acetyl-D-glucosamine transport via PEP:Pyr PTS | N-Acetyl-D-glucosamine [extracellular space] + Phosphoenolpyruvate [cytosol] <=> N-Acetyl-D-glucosamine 6-phosphate [cytosol] + Pyruvate [cytosol] | several | - | MDA3821947.1 or MDA3821686.1 | -
arbutin transport via PEP:Pyr PTS | Ursin [extracellular space] + Phosphoenolpyruvate [cytosol] <=> Arbutin-6P [cytosol] + Pyruvate [cytosol] | several | - | MDA3821947.1 or MDA3821686.1 | -
D-sorbitol transport via PEP:Pyr PTS (periplasm) | Sorbitol [extracellular space] + Phosphoenolpyruvate [cytosol] <=> Sorbitol 6-phosphate [cytosol] + Pyruvate [cytosol] | several | - | MDA3821947.1 or MDA3821686.1 | -
D-mannose transport via PEP:Pyr PTS | D-Mannose [extracellular space] + Phosphoenolpyruvate [cytosol] <=> D-mannose-6-phosphate [cytosol] + Pyruvate [cytosol] | several | - | MDA3821947.1 or MDA3821686.1 | -
D-glucose transport via PEP:Pyr PTS | D-Glucose [extracellular space] + Phosphoenolpyruvate [cytosol] <=> Pyruvate [cytosol] + D-glucose-6-phosphate [cytosol] | several | - | MDA3821947.1 or MDA3821686.1 | -
trehalose transport via PEP:Pyr PTS | TRHL [extracellular space] + Phosphoenolpyruvate [cytosol] <=> Pyruvate [cytosol] + Trehalose 6-phosphate [cytosol] | several | - | MDA3821947.1 or MDA3821686.1 | -
Cob(1)alamin transport via ABC system (periplasm) | Cbl [extracellular space] + H2O [cytosol] + ATP [cytosol] => Cbl [cytosol] + ADP [cytosol] + Phosphate [cytosol] + H+ [cytosol] | several | 3.6.3.33 | MDA3821600.1 or MDA3821552.1 or MDA3821551.1 | -
INSt2r | Inosine [extracellular space] + H+ [extracellular space] <=> H+ [cytosol] + Inosine [cytosol] | several | - | MDA3821779.1 | -
Transport of cytidine, extracellular | Cytidine [extracellular space] + H+ [extracellular space] <=> H+ [cytosol] + Cytidine [cytosol] | several | - | MDA3821779.1 | -
nonpolar-amino-acid-transporting ATPase | L-Leucine [extracellular space] + H2O [cytosol] + ATP [cytosol] => L-Leucine [cytosol] + ADP [cytosol] + Phosphate [cytosol] + H+ [cytosol] | several | 3.6.3.22 | MDA3822738.1 | -
Transport of thymidine, extracellular | Thymidine [extracellular space] + H+ [extracellular space] <=> Thymidine [cytosol] + H+ [cytosol] | several | - | MDA3821779.1 | -
L-arabinose transport via proton symport | L-Arabinose [extracellular space] + H+ [extracellular space] <=> L-Arabinose [cytosol] + H+ [cytosol] | several | - | MDA3822021.1 | -
chromate transport out via proton antiport | chromate [cytosol] + H+ [extracellular space] <=> chromate [extracellular space] + H+ [cytosol] | several | 2.A.51.-.- | MDA3822418.1 | -
oligopeptide-transporting ATPase | Cys-Gly [extracellular space] + H2O [cytosol] + ATP [cytosol] => Cys-Gly [cytosol] + ADP [cytosol] + Phosphate [cytosol] + H+ [cytosol] | several | 3.6.3.23, 3.A.1.5.- | MDA3822287.1 or MDA3823006.1 | -
Ammonia transport via diffusion | NH3 [extracellular space] <=> NH3 [cytosol] | several | - | MDA3823409.1 or MDA3821503.1 | -
arginine/ornithine antiporter (periplasm) | L-Arginine [extracellular space] + Ornithine [cytosol] <=> Ornithine [extracellular space] + L-Arginine [cytosol] | several | - | MDA3821808.1 or MDA3821807.1 | -
potassium irreversible transport via proton symporter | K+ [extracellular space] + H+ [extracellular space] <=> K+ [cytosol] + H+ [cytosol] | several | 2.A.37.-.- | MDA3821398.1 or MDA3821399.1 | -
NMN permease (periplasm) | Nicotinamide ribonucleotide [extracellular space] <=> Nicotinamide ribonucleotide [cytosol] | several | - | MDA3822035.1 | -
oligopeptide-transporting ATPase | Gly-Met [extracellular space] + H2O [cytosol] + ATP [cytosol] => Gly-Met [cytosol] + ADP [cytosol] + Phosphate [cytosol] + H+ [cytosol] | several | 3.6.3.23, 3.A.1.5.- | MDA3822287.1 | -
phosphate-transporting ATPase | Phosphate [extracellular space] + H2O [cytosol] + ATP [cytosol] => ADP [cytosol] + 2 Phosphate [cytosol] + H+ [cytosol] | several | 3.6.3.27, 3.A.1.7.-, 7.3.2.1 | MDA3822361.1 | -
cytochrome oxidase bo3 (ubiquinol-8: 2.5 protons) | 0.5 O2 [cytosol] + 2.5 H+ [cytosol] + Ubiquinol-8 [cytosol] => H2O [cytosol] + 2.5 H+ [extracellular space] + Ubiquinone-8 [cytosol] | several | - | (MDA3823629.1 and (MDA3821933.1 or MDA3823630.1)) or MDA3822668.1 | -
Transport of deoxyadenosine, extracellular | Deoxyadenosine [extracellular space] + H+ [extracellular space] <=> Deoxyadenosine [cytosol] + H+ [cytosol] | several | - | MDA3821779.1 | -
zinc transport via ABC system | Zn2+ [extracellular space] + H2O [cytosol] + ATP [cytosol] => Zn2+ [cytosol] + ADP [cytosol] + Phosphate [cytosol] + H+ [cytosol] | several | 3.A.1.15.-, 7.2.2.s | MDA3822905.1 or MDA3822904.1 or MDA3822906.1 | -
Uridine permease | Uridine [extracellular space] + H+ [extracellular space] <=> H+ [cytosol] + Uridine [cytosol] | several | - | MDA3821779.1 | -
oligopeptide-transporting ATPase | ala-L-asp-L [extracellular space] + H2O [cytosol] + ATP [cytosol] => ala-L-asp-L [cytosol] + ADP [cytosol] + Phosphate [cytosol] + H+ [cytosol] | several | 3.6.3.23, 3.A.1.5.- | MDA3822287.1 | -
Transport of deoxycytidine, extracellular | Deoxycytidine [extracellular space] + H+ [extracellular space] <=> H+ [cytosol] + Deoxycytidine [cytosol] | several | - | MDA3821779.1 | -
Gly-Phe ABC transporters | Gly-Phe [extracellular space] + H2O [cytosol] + ATP [cytosol] => ADP [cytosol] + Phosphate [cytosol] + H+ [cytosol] + Gly-Phe [cytosol] | several | 3.A.1.5.- | MDA3822287.1 | -
D-xylose transport in via proton symport | Xylose [extracellular space] + H+ [extracellular space] <=> Xylose [cytosol] + H+ [cytosol] | several | - | MDA3823493.1 or MDA3823938.1 or MDA3822021.1 | -
Gly-Cys ABC transporters | Gly-Cys [extracellular space] + H2O [cytosol] + ATP [cytosol] => ADP [cytosol] + Phosphate [cytosol] + H+ [cytosol] + Gly-Cys [cytosol] | several | 3.A.1.5.- | MDA3822287.1 or MDA3824312.1 | -
deoxyguanosine transport in via proton symport (periplasm) | Deoxyguanosine [extracellular space] + H+ [extracellular space] <=> H+ [cytosol] + Deoxyguanosine [cytosol] | several | - | MDA3821779.1 | -
NADH dehydrogenase (ubiquinone-8 & 3.5 protons) | NADH [cytosol] + 4.5 H+ [cytosol] + Ubiquinone-8 [cytosol] <=> NAD [cytosol] + 3.5 H+ [extracellular space] + Ubiquinol-8 [cytosol] | several | 1.6.5.3 | MDA3822009.1 and MDA3822011.1 and MDA3822008.1 and (MDA3821454.1 or MDA3823945.1) and MDA3822010.1 and MDA3823946.1 | -
oligopeptide-transporting ATPase | Gly-Gln [extracellular space] + H2O [cytosol] + ATP [cytosol] => ADP [cytosol] + Phosphate [cytosol] + H+ [cytosol] + Gly-Gln [cytosol] | several | 3.6.3.23, 3.A.1.5.- | MDA3822287.1 | -
deoxyinosine transport in via proton symport (periplasm) | Deoxyinosine [extracellular space] + H+ [extracellular space] <=> Deoxyinosine [cytosol] + H+ [cytosol] | several | - | MDA3821779.1 | -
ATP phosphohydrolase (vitamin B12-importing) | Vitamin B12r [extracellular space] + H2O [cytosol] + ATP [cytosol] => Vitamin B12r [cytosol] + ADP [cytosol] + Phosphate [cytosol] + H+ [cytosol] | several | 3.6.3.33 | MDA3821600.1 | -
D-galactose transport in via proton symport | Galactose [extracellular space] + H+ [extracellular space] <=> H+ [cytosol] + Galactose [cytosol] | several | - | MDA3822021.1 | -
glycine transport in via sodium symport (periplasm) | Glycine [extracellular space] + Na+ [extracellular space] <=> Na+ [cytosol] + Glycine [cytosol] | several | - | MDA3821681.1 | -
iron (II) transport via diffusion (extracellular to periplasm) | Fe2+ [cytosol] <=> Fe2+ [extracellular space] | several | - | MDA3823542.1 | -
monosaccharide-transporting ATPase | Thyminose [extracellular space] + H2O [cytosol] + ATP [cytosol] => Thyminose [cytosol] + ADP [cytosol] + Phosphate [cytosol] + H+ [cytosol] | several | 3.6.3.17 | MDA3821134.1 | -
Maltose-ABC transport | H2O [cytosol] + ATP [cytosol] + Maltose [extracellular space] => ADP [cytosol] + Phosphate [cytosol] + H+ [cytosol] + Maltose [cytosol] | several | 3.6.3.18, 3.6.3.19, 3.A.1.1.- | MDA3822189.1 or MDA3823700.1 or MDA3823229.1 or MDA3822190.1 | -
Inorganic phosphate transporter | Phosphate [cytosol] + H+ [cytosol] => Phosphate [extracellular space] + H+ [extracellular space] | several | 2.A.20.-.- | MDA3821604.1 | -
Gly-Try ABC transporters | Gly-Tyr [extracellular space] + H2O [cytosol] + ATP [cytosol] => ADP [cytosol] + Phosphate [cytosol] + H+ [cytosol] + Gly-Tyr [cytosol] | several | 3.A.1.5.- | MDA3822287.1 | -
Proton sodium antiport | H+ [cytosol] + Na+ [extracellular space] <=> H+ [extracellular space] + Na+ [cytosol] | several | - | MDA3822054.1 or MDA3822474.1 | -
chloride (Cl-1) transport via diffusion (extracellular to periplasm) | Cl- [cytosol] <=> Cl- [extracellular space] | several | - | MDA3823207.1 or MDA3823207.1 | -
oligopeptide-transporting ATPase | Ala-Leu [extracellular space] + H2O [cytosol] + ATP [cytosol] => ADP [cytosol] + Phosphate [cytosol] + H+ [cytosol] + Ala-Leu [cytosol] | several | 3.6.3.23, 3.A.1.5.- | MDA3822287.1 | -
oligopeptide-transporting ATPase | gly-asp-L [extracellular space] + H2O [cytosol] + ATP [cytosol] => ADP [cytosol] + Phosphate [cytosol] + H+ [cytosol] + gly-asp-L [cytosol] | several | 3.6.3.23 | MDA3822287.1 | -
phosphate transport in/out via three Na+ symporter | Phosphate [extracellular space] + 3 Na+ [extracellular space] <=> Phosphate [cytosol] + 3 Na+ [cytosol] | several | 2.A.58.-.- | MDA3822276.1 | -
cytochrome oxidase bd (menaquinol-8: 2 protons) (periplasm) | 0.5 O2 [cytosol] + 2 H+ [cytosol] + Menaquinol 8 [cytosol] => H2O [cytosol] + 2 H+ [extracellular space] + Menaquinone 8 [cytosol] | several | - | MDA3821933.1 or MDA3823630.1 or MDA3822668.1 or MDA3823629.1 | -
Dipeptide transport via ABC system (gly-pro-L) | gly-pro-L [extracellular space] + H2O [cytosol] + ATP [cytosol] => ADP [cytosol] + Phosphate [cytosol] + H+ [cytosol] + gly-pro-L [cytosol] | several | 3.A.1.5.- | MDA3822287.1 | -
sulfate transport in via proton symport | Sulfate [extracellular space] + H+ [extracellular space] <=> Sulfate [cytosol] + H+ [cytosol] | several | 2.A.53.-.- | MDA3821698.1 | -
Gly-Leu ABC transporters | Gly-Leu [extracellular space] + H2O [cytosol] + ATP [cytosol] => ADP [cytosol] + Phosphate [cytosol] + H+ [cytosol] + Gly-Leu [cytosol] | several | 3.A.1.5.- | MDA3822287.1 | -
nonpolar-amino-acid-transporting ATPase | L-Isoleucine [extracellular space] + H2O [cytosol] + ATP [cytosol] => ADP [cytosol] + Phosphate [cytosol] + H+ [cytosol] + L-Isoleucine [cytosol] | several | 3.6.3.22 | MDA3822738.1 | -
Biotin ABC transporter | BIOT [extracellular space] + H2O [cytosol] + ATP [cytosol] => BIOT [cytosol] + ADP [cytosol] + Phosphate [cytosol] + H+ [cytosol] | several | - | MDA3821453.1 | -
potassium transport out via proton antiport | H+ [extracellular space] + K+ [cytosol] <=> H+ [cytosol] + K+ [extracellular space] | several | 2.A.37.-.- | MDA3824306.1 or MDA3824057.1 | -
Vitamin ABC transport | Vitamin B12 [extracellular space] + H2O [cytosol] + ATP [cytosol] => Vitamin B12 [cytosol] + ADP [cytosol] + Phosphate [cytosol] + H+ [cytosol] | several | - | MDA3821600.1 or MDA3821552.1 or MDA3821551.1 | -
Dipeptide transport via ABC system (gly-glu) | gly-glu-L [extracellular space] + H2O [cytosol] + ATP [cytosol] => ADP [cytosol] + Phosphate [cytosol] + H+ [cytosol] + gly-glu-L [cytosol] | several | - | MDA3822287.1 | -
oligopeptide-transporting ATPase | Ala-Gln [extracellular space] + H2O [cytosol] + ATP [cytosol] => ADP [cytosol] + Phosphate [cytosol] + H+ [cytosol] + Ala-Gln [cytosol] | several | 3.6.3.23, 3.A.1.5.- | MDA3822287.1 | -
Dipeptide transport via ABC system (met-ala) | met-L-ala-L [extracellular space] + H2O [cytosol] + ATP [cytosol] => ADP [cytosol] + Phosphate [cytosol] + H+ [cytosol] + met-L-ala-L [cytosol] | several | 3.A.1.5.- | MDA3822287.1 | -
nonpolar-amino-acid-transporting ATPase | L-Valine [extracellular space] + H2O [cytosol] + ATP [cytosol] => ADP [cytosol] + Phosphate [cytosol] + H+ [cytosol] + L-Valine [cytosol] | several | 3.6.3.22 | MDA3822738.1 | -
Dipeptide transport via ABC system (gly-asn) | gly-asn-L [extracellular space] + H2O [cytosol] + ATP [cytosol] => gly-asn-L [cytosol] + ADP [cytosol] + Phosphate [cytosol] + H+ [cytosol] | several | 3.A.1.5.- | MDA3822287.1 | -
Potassium uptake | K+ [extracellular space] <=> K+ [cytosol] | several | 1.A.1.-.- | MDA3821119.1 or MDA3823066.1 | -
oligopeptide-transporting ATPase | Ala-His [extracellular space] + H2O [cytosol] + ATP [cytosol] => ADP [cytosol] + Phosphate [cytosol] + H+ [cytosol] + Ala-His [cytosol] | several | 3.6.3.23, 3.A.1.5.- | MDA3822287.1 | -
L-rhamnose transport via proton symport | L-Rhamnose [extracellular space] + H+ [extracellular space] <=> H+ [cytosol] + L-Rhamnose [cytosol] | several | - | MDA3823021.1 | -
Adenosylcobalamin transport via ABC system (periplasm) | Calomide [extracellular space] + H2O [cytosol] + ATP [cytosol] => ADP [cytosol] + Phosphate [cytosol] + H+ [cytosol] + Calomide [cytosol] | several | 3.6.3.33 | MDA3821552.1 or MDA3821600.1 or MDA3821551.1 | -
D-alanyl-D-alanine (DalaDala) transport via ABC system (periplasm) | Ala-Ala [extracellular space] + H2O [cytosol] + ATP [cytosol] => ADP [cytosol] + Phosphate [cytosol] + H+ [cytosol] + Ala-Ala [cytosol] | several | 3.6.3.23 | MDA3823006.1 | -
TRANS-RXN-213.ce | Oxalate [extracellular space] + Formate [cytosol] <=> Formate [extracellular space] + Oxalate [cytosol] | several | - | MDA3821855.1 | -
H2Ot5 | H2O [cytosol] => H2O [extracellular space] | several | - | - | -
Mg2+-importing ATPase | Mg [extracellular space] + H2O [cytosol] + ATP [cytosol] => Mg [cytosol] + ADP [cytosol] + Phosphate [cytosol] + H+ [cytosol] | several | 3.6.3.2, 7.2.2.m | - | -
ATP phosphohydrolase (ferric-ion-transporting) | fe3 [extracellular space] + H2O [cytosol] + ATP [cytosol] => fe3 [cytosol] + ADP [cytosol] + Phosphate [cytosol] + H+ [cytosol] | several | 3.6.3.30, 7.2.2.e | - | -
O2 transport via diffusion | O2 [extracellular space] <=> O2 [cytosol] | several | - | - | -
CO2 transporter via diffusion | CO2 [extracellular space] <=> CO2 [cytosol] | several | - | - | -
CoA transporter | CoA [extracellular space] => CoA [cytosol] | several | - | - | -
calcium transport in/out via proton antiporter | Ca2+ [extracellular space] + H+ [cytosol] => Ca2+ [cytosol] + H+ [extracellular space] | several | 2.A.19.-.- | - | -
Copper transport via ABC system | H2O [cytosol] + ATP [cytosol] + Cu2+ [extracellular space] => ADP [cytosol] + Phosphate [cytosol] + Cu2+ [cytosol] + H+ [cytosol] | several | - | - | -
Transport of 7,8-diaminononanoate, extracellular | 7-8-Diaminononanoate [cytosol] + H+ [cytosol] => H+ [extracellular space] + 7-8-Diaminononanoate [extracellular space] | several | - | - | -
Heme transport via ABC system | H2O [cytosol] + ATP [cytosol] + Heme [extracellular space] => ADP [cytosol] + Phosphate [cytosol] + Heme [cytosol] + H+ [cytosol] | several | - | - | -
Thiamine transporter | H+ [extracellular space] + Thiamin [extracellular space] => Thiamin [cytosol] + H+ [cytosol] | several | - | - | -
L-tryptophan transport in via proton symport | L-Tryptophan [extracellular space] + H+ [extracellular space] => L-Tryptophan [cytosol] + H+ [cytosol] | several | 2.A.3.1.- | - | -
Tetradecanoate transport via proton symport | H+ [extracellular space] + Myristic acid [extracellular space] => H+ [cytosol] + Myristic acid [cytosol] | several | - | - | -
cobalt (Co+2) transport via diffusion (extracellular to periplasm) | Co2+ [extracellular space] => Co2+ [cytosol] | several | - | - | -
Transport of 8-amino-7-oxononanoate, extracellular | H+ [extracellular space] + 8-Amino-7-oxononanoate [extracellular space] => H+ [cytosol] + 8-Amino-7-oxononanoate [cytosol] | several | - | - | -
ABC-type manganese permease complex | H2O [cytosol] + ATP [cytosol] + Mn2+ [extracellular space] => ADP [cytosol] + Phosphate [cytosol] + Mn2+ [cytosol] + H+ [cytosol] | several | 3.6.3.35, 3.A.1.15.-, 7.2.2.c | - | -
folate transport via proton simport | H+ [extracellular space] + Folate [extracellular space] => H+ [cytosol] + Folate [cytosol] | several | - | - | -
1,2 diacylglycerol transport via flipping (periplasm to cytoplasm, n-C18:0) | 1,2-Diacyl-sn-glycerol dioctadecanoyl [extracellular space] => 1,2-Diacyl-sn-glycerol dioctadecanoyl [cytosol] | several | - | - | -
magnesium (Mg+2) transport in/out via proton antiport (periplasm) | 2 H+ [cytosol] + Mg [extracellular space] => 2 H+ [extracellular space] + Mg [cytosol] | several | - | - | -
TRANS-RXNBWI-115525 | H+ [cytosol] + fe3 [extracellular space] => H+ [extracellular space] + fe3 [cytosol] | several | - | - | -
Butyrate_exchange | Butyrate [extracellular space] => Butyrate [cytosol] | several | - | - | -
monosaccharide-transporting ATPase | D-Ribose [extracellular space] + H2O [cytosol] + ATP [cytosol] => ADP [cytosol] + Phosphate [cytosol] + H+ [cytosol] + D-Ribose [cytosol] | several | 3.6.3.17 | MDA3821134.1 | -
D-ribose transport out via ABC system | H2O [cytosol] + ATP [cytosol] + D-Ribose [cytosol] => ADP [cytosol] + Phosphate [cytosol] + H+ [cytosol] + D-Ribose [extracellular space] | several | 3.A.1.2.- | MDA3821134.1 | -

Genes: MDA3821779.1, MDA3822012.1, MDA3821933.1, MDA3823630.1, MDA3822287.1, MDA3821604.1, MDA3821947.1, MDA3821686.1, MDA3821600.1, MDA3821552.1, MDA3821551.1, MDA3822738.1, MDA3822021.1, MDA3822418.1, MDA3823006.1, MDA3823409.1, MDA3821503.1, MDA3821808.1, MDA3821807.1, MDA3821398.1, MDA3821399.1, MDA3822035.1, MDA3822361.1, MDA3823629.1, MDA3822668.1, MDA3822905.1, MDA3822904.1, MDA3822906.1, MDA3823493.1, MDA3823938.1, MDA3824312.1, MDA3822009.1, MDA3822011.1, MDA3822008.1, MDA3821454.1, MDA3823945.1, MDA3822010.1, MDA3823946.1, MDA3821681.1, MDA3823542.1, MDA3821134.1, MDA3822189.1, MDA3823700.1, MDA3823229.1, MDA3822190.1, MDA3822054.1, MDA3822474.1, MDA3823207.1, MDA3822276.1, MDA3821698.1, MDA3821453.1, MDA3824306.1, MDA3824057.1, MDA3821119.1, MDA3823066.1, MDA3823021.1, MDA3821855.1